Arginine and proline metabolism in Enterobacter mori 800721 17
Subsystem of AGORA2 Enterobacter mori 800721 17, a genome-scale metabolic model of Enterobacter mori 800721 17, version 2.01. It holds 37 reactions and 44 genes.

- 5-Deoxyadenosine + H2O → 5-deoxyribose + Adenine in the cytosol. 5-deoxyadenosine nuclosidase, no gene assigned.
- N-acetyl-L-glutamate(2-) + ATP → N-acetyl-L-gamma-glutamyl phosphate(3-) + ADP in the cytosol. acetylglutamate kinase (EC 2.7.2.8), encoded by CA284_RS13170. MetaNetX MNXR382.
- trans-Aconitate + S-Adenosyl-L-methionine → E-3-carboxy-2-pentenedioate 6-methyl ester + S-Adenosyl-L-homocysteine in the cytosol. Trans-aconitate methyltransferase (EC 2.1.1.144), encoded by CA284_RS06875. MetaNetX MNXR441.
- N(2)-acetyl-L-ornithine + 2-Oxoglutarate ⇌ 2-acetamido-5-oxopentanoate + L-glutamate in the cytosol. acetylornithine transaminase (EC 2.6.1.11), encoded by CA284_RS07480. MetaNetX MNXR30610.
- ATP + L-glutamate → ADP + L-Glutamate 5-phosphate in the cytosol. glutamate 5-kinase (EC 2.7.2.11), encoded by CA284_RS03390. MetaNetX MNXR32778.
- L-Glutamate 5-phosphate + H+ + NADPH ⇌ L-Glutamate 5-semialdehyde + NADP+ + phosphate in the cytosol. Glutamate-5-semialdehyde dehydrogenase, reversible (EC 1.2.1.41), encoded by CA284_RS03385. MetaNetX MNXR2454.
- S-Adenosyl-L-methionine + H+ → S-Adenosylmethioninamine + CO2 in the cytosol. Adenosylmethionine Decarboxylase (EC 4.1.1.50), encoded by CA284_RS12135. Rhea 15984; KEGG R00178; MetaNetX MNXR95455.
- Allophanate + H2O + 3 H+ → 2 CO2 + 2 Ammonium in the cytosol. allophanate hydrolase (EC 3.5.1.54), encoded by CA284_RS09940 and CA284_RS09945. MetaNetX MNXR81667.
- 4-Guanidinobutanamide + H2O → 4-Guanidinobutanoate + Ammonium in the cytosol. amidase (EC 3.5.1.4), encoded by CA284_RS09625 or CA284_RS03480. MetaNetX MNXR81677.
- H2O + 2-Phenylacetamide → Ammonium + phenylacetate in the cytosol. amidase (EC 3.5.1.4), encoded by CA284_RS03480 or CA284_RS09625. MetaNetX MNXR81678.
- Acetamide + H2O → Acetate + Ammonium in the cytosol. amidase (EC 3.5.1.4), encoded by CA284_RS09625 or CA284_RS03480. MetaNetX MNXR81680.
- Acrylamide + H2O → acrylate + Ammonium in the cytosol. amidase (EC 3.5.1.4), encoded by CA284_RS03480 or CA284_RS09625. MetaNetX MNXR81681.
- L-arginine + H2O → L-citrulline + Ammonium in the cytosol. Arginine deiminase (EC 3.5.3.6), encoded by CA284_RS16195. MetaNetX MNXR81722.
- L-arginine + H+ → agmatinium(2+) + CO2 in the cytosol. arginine decarboxylase (EC 4.1.1.19), encoded by CA284_RS17550. MetaNetX MNXR778.
- agmatinium(2+) + H2O → Putrescine + Urea in the cytosol. agmatinase (EC 3.5.3.11), encoded by CA284_RS17555. MetaNetX MNXR558.
- 2-Oxoglutarate + Putrescine → 4-Aminobutanal + L-glutamate in the cytosol. Putrescine Transaminase (EC 2.6.1.29), encoded by CA284_RS18450. MetaNetX MNXR32288.
- H2O + 2 H+ + Urea → CO2 + 2 Ammonium in the cytosol. urease (EC 3.5.1.5), encoded by (CA284_RS15455 and CA284_RS15450 and CA284_RS15460) or (CA284_RS15445 and CA284_RS15480 and CA284_RS15465 and CA284_RS15475). MetaNetX MNXR84402.
- L-arginine + Succinyl-CoA → CoA + H+ + N2-Succinyl-L-arginine in the cytosol. Arginine succinyltransferase (EC 2.3.1.109), encoded by CA284_RS11430. MetaNetX MNXR879.
- 2 H2O + 2 H+ + N2-Succinyl-L-arginine → CO2 + 2 Ammonium + N2-Succinyl-L-ornithine in the cytosol. Succinylarginine dihydrolase (EC 2.6.1.69), encoded by CA284_RS11440. MetaNetX MNXR84149.
- 2-Oxoglutarate + N2-Succinyl-L-ornithine → L-glutamate + N2-Succinyl-L-glutamate 5-semialdehyde in the cytosol. Succinylornithine transaminase (EC 2.6.1.81), encoded by CA284_RS11425. MetaNetX MNXR32423.
- H2O + NAD+ + N2-Succinyl-L-glutamate 5-semialdehyde → 2 H+ + NADH + N2-Succinyl-L-glutamate in the cytosol. Succinylglutamic semialdehyde dehydrogenase (EC 1.2.1.71), encoded by CA284_RS11435. MetaNetX MNXR4831.
- H2O + N2-Succinyl-L-glutamate → L-glutamate + Succinate in the cytosol. Succinylglutamate desuccinylase (EC 3.5.1.96), encoded by CA284_RS11445. MetaNetX MNXR32394.
- ATP + CO2 + Ammonium ⇌ ADP + Carbamoyl phosphate + 2 H+ in the cytosol. Carbamate kinase (EC 2.7.2.2), encoded by CA284_RS16190 or CA284_RS03745. MetaNetX MNXR81878.
- 2-Oxoglutarate + erythro-4-hydroxy-L-glutamate(1-) → 4-hydroxy-2-oxoglutarate(2-) + L-glutamate in the cytosol. L-Erythro-4-Hydroxyglutamate:2-Oxoglutarate Aminotransferase (EC 2.6.1.1), encoded by CA284_RS08515 or CA284_RS05650 or CA284_RS17920 or CA284_RS06560 or CA284_RS02840 or CA284_RS02475. MetaNetX MNXR33771.
- 4-hydroxy-2-oxoglutarate(2-) ⇌ glyoxylate + Pyruvate in the cytosol. 2-dehydro-3-deoxy-phosphogluconate aldolase (EC 4.1.2.14), encoded by CA284_RS03985 and (CA284_RS03985 or CA284_RS16085). MetaNetX MNXR1487.
- 5-Methylthioadenosine + H2O → 5-Methylthio-D-ribose + Adenine in the cytosol. methylthioadenosine nucleosidase (EC 3.2.2.16), encoded by CA284_RS11980 and CA284_RS11980. MetaNetX MNXR3638.
- 5-Methylthio-D-ribose + ATP → 5-Methylthio-5-deoxy-D-ribose 1-phosphate + ADP + H+ in the cytosol. 5-methylthioribose kinase (EC 2.7.1.100), encoded by CA284_RS09520. MetaNetX MNXR3651.
- 5-Methylthio-5-deoxy-D-ribose 1-phosphate ⇌ 5-Methylthio-5-deoxy-D-ribulose 1-phosphate in the cytosol. 5-Methylthioribose-1-Phosphate Isomerase (EC 5.3.1.23), encoded by CA284_RS09525. Rhea 19992; KEGG R04420; MetaNetX MNXR101759.
- 5-Methylthio-5-deoxy-D-ribulose 1-phosphate → 2,3-diketo-5-methylthio-1-phosphopentane + H2O in the cytosol. 5-Methylthio-5-Deoxy-D-Ribulose 1-Phosphate Dehydratase (EC 4.2.1.109), encoded by CA284_RS09545. Rhea 15552; KEGG R07392; MetaNetX MNXR101445.
- NADP+ + L-proline ⇌ 1-Pyrroline-5-carboxylate + 2 H+ + NADPH in the cytosol. L-ProlineNADP+ 5-oxidoreductase (EC 1.5.1.2), encoded by CA284_RS12975. MetaNetX MNXR7299.
- NAD+ + L-proline → 1-Pyrroline-5-carboxylate + 2 H+ + NADH in the cytosol. L-ProlineNAD+ 5-Oxidoreductase (EC 1.5.1.2, 1.5.99.8), encoded by CA284_RS12975. Rhea 14108; KEGG R01248; MetaNetX MNXR102303.
- FAD + L-proline → 1-Pyrroline-5-carboxylate + FADH2 + H+ in the cytosol. Proline Dehydrogenase (EC 1.5.-.-, 1.5.99.8), encoded by CA284_RS18655. KEGG R10507; MetaNetX MNXR103187.
- trans-4-hydroxy-L-proline + FAD ⇌ L-1-Pyrroline-3-hydroxy-5-carboxylate + FADH2 + H+ in the cytosol. Proline dehydrogenase (trans-4-Hydroxy-L-proline) (EC 1.5.99.8), encoded by CA284_RS18655. MetaNetX MNXR85051.
- Glutathionylspermidine + H2O → Reduced glutathione + Spermidine in the cytosol. Glutathionylspermidine amidase (EC 3.5.1.78), encoded by CA284_RS17305. MetaNetX MNXR2822.
- ATP + Reduced glutathione + Spermidine → ADP + Glutathionylspermidine + H+ + phosphate in the cytosol. Glutathionylspermidine synthetase (EC 6.3.1.8), encoded by CA284_RS17305. MetaNetX MNXR2823.
- Acetyl-CoA + Spermidine → N(1)-acetylspermidinium(2+) + CoA + H+ in the cytosol. Spermidine acetyltransferase (EC 2.3.1.57), encoded by CA284_RS08915. MetaNetX MNXR104491.
- Acetyl-CoA + Spermidine → CoA + H+ + N(8)-acetylspermidinium(2+) in the cytosol. Spermidine acetyltransferase (N8) (EC 2.3.1.57, 2.6.1.29), encoded by CA284_RS08915. MetaNetX MNXR104492.

Genes: CA284_RS13170, CA284_RS06875, CA284_RS07480, CA284_RS12135, CA284_RS17555, CA284_RS09940, CA284_RS09945, CA284_RS09625, CA284_RS03480, CA284_RS16195, CA284_RS17550, CA284_RS11430, CA284_RS16190, CA284_RS03745, CA284_RS03985, CA284_RS16085, CA284_RS08515, CA284_RS05650, CA284_RS17920, CA284_RS06560, CA284_RS02840, CA284_RS02475, CA284_RS03385, CA284_RS03390, CA284_RS17305, CA284_RS09545, CA284_RS11980, CA284_RS09525, CA284_RS09520, CA284_RS12975, CA284_RS18655, CA284_RS18450, CA284_RS11440, CA284_RS11445, CA284_RS11435, CA284_RS11425, CA284_RS08915, CA284_RS15455, CA284_RS15450, CA284_RS15460, CA284_RS15445, CA284_RS15480, CA284_RS15465, CA284_RS15475